Phosphatidylcholine Biosynthesis PC(22:6(4Z,7Z,10Z,13Z,16Z,19Z)/20:0) (PW152135)

Organism: Bos taurus
Category: Metabolic
Propagated by homology from PW015852

Description:
Phosphatidylcholines (PC) are a class of phospholipids that incorporate a phosphocholine headgroup into a diacylglycerol backbone. They are the most abundant phospholipid in eukaryotic cell membranes and has both structural and signalling roles. In eukaryotes, there exist two phosphatidylcholine biosynthesis pathways: the Kennedy pathway and the methylation pathway. The Kennedy pathway begins with the direct phosphorylation of free choline into phosphocholine followed by conversion into CDP-choline and subsequently phosphatidylcholine. It is the major synthesis route in animals. The methylation pathway involves the 3 successive methylations of phosphatidylethanolamine to form phosphatidylcholine. The first reaction of the Kennedy pathway involves the cytosol-localized enzyme choline/ethanolamine kinase catalyzing the conversion of choline into phosphocholine. Second, choline-phosphate cytidylyltransferase, localized to the endoplasmic reticulum membrane, catalyzes the conversion of phosphocholine to CDP-choline. Last, choline/ethanolaminephosphotransferase catalyzes phosphatidylcholine biosynthesis from CDP-choline. It requires either magnesium or manganese ions as cofactors. A parallel Kennedy pathway forms phosphatidylethanolamine from ethanolamine - the only difference being a different enzyme, ethanolamine-phosphate cytidylyltransferase, catalyzing the second step. Phosphatidylethanolamine is also synthesized from phosphatidylserine in the mitochondrial membrane by phosphatidylserine decarboxylase. Phosphatidylethanolamine funnels into the methylation pathway in which phosphatidylethanolamine N-methyltransferase (PEMT) then catalyzes three sequential N-methylation steps to convert phosphatidylethanolamine to phosphatidylcholine. PEMT uses S-adenosyl-L-methionine as a methyl donor.

Reactions among these elements:
1. Ethanolamine + Adenosine triphosphate => O-Phosphoethanolamine + Adenosine diphosphate + Hydrogen Ion; catalyst: Choline/ethanolamine kinase
2. Cytidine triphosphate + O-Phosphoethanolamine => Pyrophosphate + CDP-ethanolamine; catalyst: Ethanolamine-phosphate cytidylyltransferase (PCYT2)
3. CDP-ethanolamine + DG(22:6(4Z,7Z,10Z,13Z,16Z,19Z)/20:0/0:0) => Cytidine monophosphate + PE(22:6(4Z,7Z,10Z,13Z,16Z,19Z)/20:0); catalyst: Choline/ethanolaminephosphotransferase
4. S-Adenosylmethionine + PE(22:6(4Z,7Z,10Z,13Z,16Z,19Z)/20:0) => S-Adenosylhomocysteine + PE-NMe(22:6(4Z,7Z,10Z,13Z,16Z,19Z)/20:0); catalyst: Phosphatidylethanolamine N-methyltransferase
5. PE-NMe(22:6(4Z,7Z,10Z,13Z,16Z,19Z)/20:0) + S-Adenosylmethionine => PE-NMe2(22:6(4Z,7Z,10Z,13Z,16Z,19Z)/20:0) + S-Adenosylhomocysteine; catalyst: Phosphatidylethanolamine N-methyltransferase
6. S-Adenosylmethionine + PE-NMe2(22:6(4Z,7Z,10Z,13Z,16Z,19Z)/20:0) => S-Adenosylhomocysteine + PC(22:6(4Z,7Z,10Z,13Z,16Z,19Z)/20:0); catalyst: Phosphatidylethanolamine N-methyltransferase
7. Choline + Adenosine triphosphate => Phosphorylcholine + Adenosine diphosphate; catalyst: Choline/ethanolamine kinase
8. Phosphorylcholine + Cytidine triphosphate + Hydrogen Ion => CDP-Choline + Pyrophosphate; catalyst: Choline-phosphate cytidylyltransferase (PCYT2)
9. CDP-Choline + DG(22:6(4Z,7Z,10Z,13Z,16Z,19Z)/20:0/0:0) => Cytidine monophosphate + Hydrogen Ion + PC(22:6(4Z,7Z,10Z,13Z,16Z,19Z)/20:0); catalyst: Choline/ethanolaminephosphotransferase
10. Phosphorylcholine => CDP-Choline; catalyst: Choline-phosphate cytidylyltransferase A (PCYT2)
11. PS(22:6(4Z,7Z,10Z,13Z,16Z,19Z)/20:0) => PE(22:6(4Z,7Z,10Z,13Z,16Z,19Z)/20:0) + Carbon dioxide; catalyst: Phosphatidylserine decarboxylase

Proteins:
Ethanolamine-phosphate cytidylyltransferase (PCYT2, Q5EA75); Phosphatidylethanolamine N-methyltransferase (PEMT, Q7YRH6); Choline-phosphate cytidylyltransferase; Choline/ethanolamine kinase; Choline/EthanolaminePhosphoTransferase

Genes in the diagram:
CHKA, CHPT1

Metabolites:
Adenosine diphosphate; Adenosine triphosphate; Carbon dioxide; CDP-Choline; CDP-ethanolamine; Choline; Cytidine monophosphate; Cytidine triphosphate; DG(22:6(4Z,7Z,10Z,13Z,16Z,19Z)/20:0/0:0); Ethanolamine; Hydrogen Ion; O-Phosphoethanolamine; PC(22:6(4Z,7Z,10Z,13Z,16Z,19Z)/20:0); PE(22:6(4Z,7Z,10Z,13Z,16Z,19Z)/20:0); PE-NMe(22:6(4Z,7Z,10Z,13Z,16Z,19Z)/20:0); PE-NMe2(22:6(4Z,7Z,10Z,13Z,16Z,19Z)/20:0); Phosphorylcholine; PS(22:6(4Z,7Z,10Z,13Z,16Z,19Z)/20:0); Pyrophosphate; S-Adenosylhomocysteine; S-Adenosylmethionine